One subsystem of Rhizobium leguminosarum bv. viciae 3841 (ModelSEED/ProjectNotebooks), a genome-scale metabolic model of Rhizobium johnstonii 3841: 18 reactions and 10 genes.
The model file names no subsystems; reactions are grouped by the subsystem or pathway that their identifiers have in BiGG, VMH, KEGG or MetaCyc, so a group may be only a fragment of its pathway.

1. (S)-3-Hydroxydodecanoyl-CoA hydro-lyase, EC 4.2.1.17, 4.2.1.74
   (S)-3-Hydroxydodecanoyl-CoA ⇌ (2E)-Dodecenoyl-CoA + H2O  (cytosol)
   Genes: peg_1939 or peg_5122 or peg_1018 or peg_5781

2. (S)-3-Hydroxytetradecanoyl-CoA:NAD+ oxidoreductase, EC 1.1.1.211, 1.1.1.35
   NAD + (S)-3-Hydroxytetradecanoyl-CoA ⇌ 3-Oxotetradecanoyl-CoA + H+ + NADH  (cytosol)
   Genes: peg_4459

3. Lauroyl-CoA:acetyl-CoA C-acyltransferase, EC 2.3.1.16
   Acetyl-CoA + Lauroyl-CoA ⇌ 3-Oxotetradecanoyl-CoA + CoA  (cytosol)
   Genes: peg_4760 or peg_6076 or peg_633

4. (S)-Hydroxyhexanoyl-CoA hydro-lyase, EC 4.2.1.-, 4.2.1.17, 4.2.1.74
   (S)-Hydroxyhexanoyl-CoA ⇌ H2O + (2E)-Hexenoyl-CoA  (cytosol)
   Genes: peg_1939 or peg_5122 or peg_1018 or peg_5781

5. (S)-3-Hydroxyhexadecanoyl-CoA hydro-lyase, EC 4.2.1.17, 4.2.1.74
   (S)-3-Hydroxyhexadecanoyl-CoA ⇌ (2E)-Hexadecenoyl-CoA + H2O  (cytosol)
   Genes: peg_1939 or peg_5122 or peg_1018 or peg_5781

6. (S)-Hydroxydecanoyl-CoA:NAD+ oxidoreductase, EC 1.1.1.211, 1.1.1.35
   NAD + (S)-Hydroxydecanoyl-CoA ⇌ H+ + NADH + 3-Oxodecanoyl-CoA  (cytosol)
   Genes: peg_4459

7. Octanoyl-CoA:acetyl-CoA C-acyltransferase, EC 2.3.1.16
   Acetyl-CoA + Octanoyl-CoA ⇌ CoA + 3-Oxodecanoyl-CoA  (cytosol)
   Genes: peg_4760 or peg_6076 or peg_633

8. Decanoyl-CoA:acetyl-CoA C-acyltransferase, EC 2.3.1.16
   Acetyl-CoA + Decanoyl-CoA ⇌ CoA + 3-Oxododecanoyl-CoA  (cytosol)
   Genes: peg_4760 or peg_6076 or peg_633

9. (S)-3-Hydroxydodecanoyl-CoA:NAD+ oxidoreductase, EC 1.1.1.211, 1.1.1.35
   NAD + (S)-3-Hydroxydodecanoyl-CoA ⇌ H+ + NADH + 3-Oxododecanoyl-CoA  (cytosol)
   Genes: peg_4459

10. (S)-3-Hydroxytetradecanoyl-CoA hydro-lyase, EC 4.2.1.17, 4.2.1.74
   (S)-3-Hydroxytetradecanoyl-CoA ⇌ H2O + (2E)-Tetradecenoyl-CoA  (cytosol)
   Genes: peg_1939 or peg_5122 or peg_1018 or peg_5781

11. Hexanoyl-CoA:acetyl-CoA C-acyltransferase, EC 2.3.1.16
   Acetyl-CoA + Hexanoyl-CoA ⇌ CoA + 3-Oxooctanoyl-CoA  (cytosol)
   Genes: peg_4760 or peg_6076 or peg_633

12. (S)-Hydroxyoctanoyl-CoA:NAD+ oxidoreductase, EC 1.1.1.211, 1.1.1.35
   NAD + (S)-Hydroxyoctanoyl-CoA ⇌ H+ + NADH + 3-Oxooctanoyl-CoA  (cytosol)
   Genes: peg_4459

13. (S)-Hydroxyoctanoyl-CoA hydro-lyase, EC 4.2.1.17, 4.2.1.74
   (S)-Hydroxyoctanoyl-CoA ⇌ (2E)-Octenoyl-CoA + H2O  (cytosol)
   Genes: peg_1939 or peg_5122 or peg_1018 or peg_5781

14. (S)-Hydroxydecanoyl-CoA hydro-lyase, EC 4.2.1.17, 4.2.1.74
   (S)-Hydroxydecanoyl-CoA ⇌ H2O + (2E)-Decenoyl-CoA  (cytosol)
   Genes: peg_1939 or peg_5122 or peg_1018 or peg_5781

15. (S)-Hydroxyhexanoyl-CoA:NAD+ oxidoreductase, EC 1.1.1.211, 1.1.1.35
   NAD + (S)-Hydroxyhexanoyl-CoA ⇌ H+ + NADH + 3-Oxohexanoyl-CoA  (cytosol)
   Genes: peg_4459

16. Acetyl-CoA:acetyl-CoA C-acetyltransferase, EC 2.3.1.16, 2.3.1.9
   Acetyl-CoA + Butyryl-CoA ⇌ CoA + 3-Oxohexanoyl-CoA  (cytosol)
   Genes: peg_5379 or peg_4760 or peg_6796 or peg_6076 or peg_633

17. (S)-3-Hydroxyhexadecanoyl-CoA:NAD+ oxidoreductase, EC 1.1.1.211, 1.1.1.35
   NAD + (S)-3-Hydroxyhexadecanoyl-CoA ⇌ H+ + NADH + 3-Oxopalmitoyl-CoA  (cytosol)
   Genes: peg_4459

18. myristoyl-CoA:acetylCoA C-myristoyltransferase, EC 2.3.1.155, 2.3.1.16
   Acetyl-CoA + Myristoyl-CoA ⇌ CoA + 3-Oxopalmitoyl-CoA  (cytosol)
   Genes: peg_4760 or peg_6076 or peg_633

Subsystem: Fatty acid elongation